1160721.7 (emmamglass/ProbioticsAndWomensHealth): Fructose and mannose metabolism
Organism: Ruminococcus bicirculans (ex Wegman et al. 2014)
11 reactions and 13 genes.
The model file names no subsystems; reactions are grouped by the subsystem or pathway that their identifiers have in BiGG, VMH, KEGG or MetaCyc, so a group may be only a fragment of its pathway.
Identifiers like rus:RBI_I00973 are KEGG genes, often of other species, which seem to stand in for this genome's matching genes.

reaction | equation | compartment | EC | gene rule | PMID
Mannose-1-Phosphate Guanylyltransferase | D-Mannose1-phosphate + GTP → PPi + GDP-mannose | cytosol | 2.7.7.13 | rus:RBI_I00973 | -
D-Mannose 6-phosphate 1,6-phosphomutase | D-Mannose1-phosphate ⇌ D-mannose-6-phosphate | cytosol | 5.4.2.8 | rus:RBI_I00973 | -
D-mannose-6-phosphate aldose-ketose-isomerase | D-mannose-6-phosphate ⇌ 6-O-phosphonato-beta-D-fructofuranose | cytosol | 5.3.1.8 | rus:RBI_I00689 | -
ATP:D-fructose 6-phosphotransferase | ATP + D-Fructose ⇌ ADP + 6-O-phosphonato-beta-D-fructofuranose + H+ | cytosol | 2.7.1.1, 2.7.1.4 | rus:RBI_I00664 or rum:CK1_23460 | -
Diphosphate:Beta-D-Fructose-6-Phosphate 1-Phosphotransferase | PPi + 6-O-phosphonato-beta-D-fructofuranose ⇌ Phosphate + H+ + 1,6-di-O-phosphonato-beta-D-fructofuranose | cytosol | 2.7.1.90 | rus:RBI_I00423 or rus:RBI_I00712 | -
Fructose-1-Phosphate Kinase | D-fructose-1-phosphate + ATP ⇌ ADP + H+ + D-fructose-1,6-bisphosphate | cytosol | 2.7.1.56 | rus:RBI_I01123 | -
alpha-D-Glucose aldose-ketose-isomerase | ALPHA-D-GLUCOSE ⇌ D-Fructose | cytosol | 5.3.1.5 | rus:RBI_I00085 | -
D-Glucitol:NAD+ 2-oxidoreductase | NAD + Sorbitol ⇌ NADH + H+ + D-Fructose | cytosol | 1.1.1.124, 1.1.1.138, 1.1.1.14 | rus:RBI_I01995 | -
D-Allose-6-Phosphate Aldose-Ketose-Isomerase | D-Allose 6-phosphate ⇌ Allulose 6-phosphate | cytosol | 5.3.1.- | rus:RBI_I00451 or pcay:FRD00_24375 | -
Protein-N(pai)-phosphohistidine:sugar N(pai)-phosphotransferase | D-Mannitol + Protein N-pros-phosphohistidine ⇌ 1-O-phosphonato-D-mannitol + Protein histidine | cytosol | 2.7.1.69 | dat:HRM2_08670 | -
D-Fructose 1-phosphate D-glyceraldehyde-3-phosphate-lyase | D-fructose-1-phosphate ⇌ D-Glyceraldehyde + Glycerone-phosphate | cytosol | 4.1.2.13 | rus:RBI_I00879 | -

Genes: rus:RBI_I00664, rum:CK1_23460, rus:RBI_I00423, rus:RBI_I00712, rus:RBI_I00689, rus:RBI_I00973, rus:RBI_I01123, rus:RBI_I00085, rus:RBI_I00451, pcay:FRD00_24375, dat:HRM2_08670, rus:RBI_I01995, rus:RBI_I00879